Pathway: Selenocompound metabolism - Enterococcus faecalis Symbioflor 1
KEGG pathway efs00450
Organism: Enterococcus faecalis Symbioflor 1 (Prokaryotes > Bacteria > Bacilli > Enterococcus)
Projected from a reference pathway through KEGG orthologs, so not all of it need apply to this organism.
Class: Metabolism > Metabolism of other amino acids

Reactions:
* L-Selenocysteine => L-Alanine + Hydrogen selenide. L-Selenocysteine + Reduced acceptor <=> Hydrogen selenide + L-Alanine + Acceptor (R03599, EC 4.4.1.16). Catalysed by cysteine desulfurase / selenocysteine lyase: EFS1_1921.
* Hydrogen selenide => Selenophosphoric acid. ATP + Hydrogen selenide + H2O <=> AMP + Selenophosphoric acid + Orthophosphate (R03595, EC 2.7.9.3). Catalysed by selenide, water dikinase: selD (EFS1_2045).
* L-Seryl-tRNA(Sec) + Selenophosphoric acid => L-Selenocysteinyl-tRNA(Sec). L-Seryl-tRNA(Sec) + Selenophosphoric acid <=> L-Selenocysteinyl-tRNA(Sec) + Orthophosphate (R08219, EC 2.9.1.1). Catalysed by L-seryl-tRNA(Ser) seleniumtransferase: EFS1_0666, EFS1_2411.
* L-Selenocystathionine => Selenohomocysteine. L-Selenocystathionine + H2O <=> Selenohomocysteine + Ammonia + Pyruvate (R04941, EC 4.4.1.13). Catalysed by cysteine-S-conjugate beta-lyase: metC (EFS1_0231); cysteine-S-conjugate beta-lyase: EFS1_0026, EFS1_2303.
* L-Selenomethionine => Selenomethionyl-tRNA(Met). ATP + L-Selenomethionine + tRNA(Met) <=> AMP + Diphosphate + Selenomethionyl-tRNA(Met) (R04773, EC 6.1.1.10). Catalysed by methionyl-tRNA synthetase: metG (EFS1_0755).
* Selenate => Selenite. Selenite + H2O + Ferricytochrome c <=> Selenate + Ferrocytochrome c (R07229, EC 1.97.1.9). Catalysed by putative selenate reductase: EFS1_2059.
* Selenite => Hydrogen selenide. Hydrogen selenide + 3 NADP+ + 3 H2O <=> Selenite + 3 NADPH + 5 H+ (R03596, EC 1.8.1.9). Catalysed by thioredoxin reductase (NADPH): trxB (EFS1_1158), trxB-3 (EFS1_2203).
* Methylselenic acid => Methaneselenol. 2 NADPH + 2 H+ + Methylselenic acid <=> 2 NADP+ + 2 H2O + Methaneselenol (R09372, EC 1.8.1.9). Catalysed by thioredoxin reductase (NADPH): trxB, trxB-3.
